Fructose and mannose metabolism in Lactiplantibacillus plantarum
Subsystem of Lactobacillus plantarum strain CIF17A5 (Tjmoutinho/Lactobacillus), a genome-scale metabolic model of Lactiplantibacillus plantarum. It holds 7 reactions and 11 genes.
The model file names no subsystems; reactions are grouped by the subsystem or pathway that their identifiers have in BiGG, VMH, KEGG or MetaCyc, so a group may be only a fragment of its pathway.

1. D-sorbitol-6-phosphate:NAD 2-oxidoreductase (rxn03886_c), EC 1.1.1.140
   NAD + Sorbitol 6-phosphate ⇌ NADH + H+ + D-fructose-6-phosphate  (cytosol)
   Genes: (1590_._343_._peg_._1998 or 1590_._343_._peg_._80) or (1590_._343_._peg_._1998 or 1590_._343_._peg_._80)

2. ATP:6-deoxy-L-galactose 1-phosphotransferase (rxn02262_c), EC 2.7.1.52
   ATP + L-Fucose ⇌ ADP + H+ + L-Fucose 1-phosphate  (cytosol)
   Genes: 1590_._343_._peg_._1585

3. ATP:D-fructose 1-phosphotransferase (rxn00627_c), EC 2.7.1.3
   ATP + D-Fructose ⇌ ADP + H+ + D-fructose-1-phosphate  (cytosol)
   Genes: 1590_._343_._peg_._785

4. ATP:D-fructose-1-phosphate 6-phosphotransferase (rxn01492_c), EC 2.7.1.56
   ATP + D-fructose-1-phosphate ⇌ ADP + H+ + D-fructose-1,6-bisphosphate  (cytosol)
   Genes: (1590_._343_._peg_._1585 and 1590_._343_._peg_._2000) or 1590_._343_._peg_._159

5. D-Fructose 1-phosphate D-glyceraldehyde-3-phosphate-lyase (rxn01870_c), EC 4.1.2.13
   D-fructose-1-phosphate ⇌ Glycerone-phosphate + D-Glyceraldehyde  (cytosol)
   Genes: 1590_._343_._peg_._1059

6. L-Rhamnulose-1-phosphate lactaldehyde-lyase (rxn01621_c), EC 4.1.2.19
   L-Rhamnulose 1-phosphate ⇌ Glycerone-phosphate + L-Lactaldehyde  (cytosol)
   Genes: 1590_._343_._peg_._1141 or 1590_._343_._peg_._98

7. ATP:D-glyceraldehyde 3-phosphotransferase (rxn00780_c), EC 2.7.1.28
   ATP + D-Glyceraldehyde ⇌ ADP + H+ + Glyceraldehyde3-phosphate  (cytosol)
   Genes: 1590_._343_._peg_._128 or 1590_._343_._peg_._2576

Genes: 1590_._343_._peg_._128, 1590_._343_._peg_._2576, 1590_._343_._peg_._1585, 1590_._343_._peg_._2000, 1590_._343_._peg_._159, 1590_._343_._peg_._1998, 1590_._343_._peg_._80, 1590_._343_._peg_._785, 1590_._343_._peg_._1059, 1590_._343_._peg_._1141, 1590_._343_._peg_._98